Zeatin biosynthesis in Aeromonas hydrophila ML09 119
Subsystem of AGORA2 Aeromonas hydrophila ML09 119, a genome-scale metabolic model of Aeromonas hydrophila ML09 119, version 2.01. It holds 3 reactions and 5 genes.

reaction | equation | compartment | EC | gene rule | PMID
2IPDPIPT: 2-Isopentenyl-diphosphate:ATP delta2-isopentenyltransferase | ATP + Dimethylallyl diphosphate + H+ <-> Isopentenyladenosine-5-triphosphate + Diphosphate | cytosol | - | AHML_RS17680 or WP_016351722.1 | -
ASAL: O-Acetyl-L-serine acetate-lyase (adding N6-substituted adenine) | O-Acetyl-L-serine + trans-Zeatin <-> Acetate + H+ + Lupinate | cytosol | - | WP_011705850.1 or WP_016351194.1 or WP_043119250.1 | -
IPDPIPT: 2-Isopentenyl-diphosphate:ADP delta2-isopentenyltransferase | ADP + Dimethylallyl diphosphate + H+ <-> Isopnetenyladenosine-5-diphosphate + Diphosphate | cytosol | - | WP_016351722.1 or AHML_RS17680 | -

Genes: AHML_RS17680, WP_016351722.1, WP_011705850.1, WP_016351194.1, WP_043119250.1